Nitrogen cycle - Arthrobacter sp. Hiyo4
KEGG pathway arty01310
Organism: Arthrobacter sp. Hiyo4 (Prokaryotes > Bacteria > Actinomycetota > Arthrobacter)
Projected from a reference pathway through KEGG orthologs, so not all of it need apply to this organism.
Class: Pathway map

## Assimilatory nitrate reduction, nitrate => ammonia (module M00531, complete in this genome)
(1) Nitrate => Nitrite. Nitrite + Acceptor + H2O <=> Nitrate + Reduced acceptor (R00798, EC 1.7.99.-). Catalysed by assimilatory nitrate reductase catalytic subunit: AHiyo4_14750.
(2) Nitrite => Ammonia. Ammonia + 3 NAD+ + 2 H2O <=> Nitrite + 3 NADH + 3 H+ (R00787, EC 1.7.1.15, 1.7.1.4). Catalysed by nitrite reductase (NADH) small subunit: AHiyo4_14660; nitrite reductase [NAD(P)H] small subunit: AHiyo4_41260; nitrite reductase [NAD(P)H] large subunit: AHiyo4_41270. Alternatively: Ammonia + 3 NADP+ + 2 H2O <=> Nitrite + 3 NADPH + 3 H+ (R00789, EC 1.7.1.4). Catalysed by nitrite reductase [NAD(P)H] small subunit: AHiyo4_41260; nitrite reductase [NAD(P)H] large subunit: AHiyo4_41270.

## Modules complete in this genome
* Assimilatory nitrate reduction, nitrate => ammonia (M00531)
